One subsystem of GCA_000026225.1 (dienerlab/2026_strain_course), a genome-scale metabolic model of an organism or community that the file does not name: 30 reactions and 11 genes.

reaction | equation | compartment | EC | gene rule | PMID
NAD+ phosphohydrolase | H2O + NAD => 2 H+ + AMP + Nicotinamide ribonucleotide | cytosol | 3.6.1.22 | CU928158_2_1221 or CU928158_2_3067 or CU928158_2_3560 or CU928158_2_3716 or CU928158_2_853 | -
Nicotinamide ribonucleotide phosphohydrolase | H2O + Nicotinamide ribonucleotide => Phosphate + N-Ribosylnicotinamide | cytosol | 3.1.3.5 | CU928158_2_2311 or CU928158_2_2508 or CU928158_2_297 or CU928158_2_3195 or CU928158_2_4179 or CU928158_2_485 | -
FAD nucleotidohydrolase | H2O + FAD => 2 H+ + AMP + FMN | cytosol | 3.6.1.23, 3.6.1.9 | CU928158_2_1221 or CU928158_2_3067 or CU928158_2_3716 or CU928158_2_853 | -
Adenosine 5'-monophosphate phosphohydrolase | H2O + AMP => Phosphate + Adenosine | cytosol | 3.1.3.5 | CU928158_2_2311 or CU928158_2_2508 or CU928158_2_297 or CU928158_2_3195 or CU928158_2_4179 or CU928158_2_485 | -
UDP-glucose glucophosphohydrolase | H2O + UDP-glucose => 2 H+ + UMP + Glucose-1-phosphate | cytosol | 3.6.1.23, 3.6.1.9 | CU928158_2_1221 or CU928158_2_3067 or CU928158_2_3716 or CU928158_2_853 | -
Uridine 5'-monophosphate phosphohydrolase | H2O + UMP => Phosphate + Uridine | cytosol | 3.1.3.5 | CU928158_2_2311 or CU928158_2_2508 or CU928158_2_297 or CU928158_2_3195 or CU928158_2_4179 or CU928158_2_485 | -
GTP diphosphohydrolase (diphosphate-forming) | H2O + GTP => PPi + 2 H+ + GMP | cytosol | 3.6.1.23, 3.6.1.9 | CU928158_2_1221 or CU928158_2_3067 or CU928158_2_3716 or CU928158_2_853 | -
Guanosine 5'-monophosphate phosphohydrolase | H2O + GMP => Phosphate + Guanosine | cytosol | 3.1.3.5 | CU928158_2_2311 or CU928158_2_2508 or CU928158_2_297 or CU928158_2_3195 or CU928158_2_4179 or CU928158_2_485 | -
3'-phosphoadenylyl-sulfate sulfohydrolase | H2O + 3-phosphoadenylylsulfate => 2 H+ + Adenosine 3-5-bisphosphate + Sulfate | cytosol | 3.6.1.23, 3.6.1.9 | CU928158_2_1221 or CU928158_2_3067 or CU928158_2_3716 or CU928158_2_853 | -
Cytidine-5'-monophosphate phosphohydrolase | H2O + CMP => Phosphate + Cytidine | cytosol | 3.1.3.5 | CU928158_2_2311 or CU928158_2_2508 or CU928158_2_297 or CU928158_2_3195 or CU928158_2_4179 or CU928158_2_485 | -
Uridine triphosphate pyrophosphohydrolase | H2O + UTP => PPi + 2 H+ + UMP | cytosol | 3.6.1.23, 3.6.1.9 | CU928158_2_1221 or CU928158_2_3067 or CU928158_2_3716 or CU928158_2_853 | -
Inosine 5'-triphosphate pyrophosphohydrolase | H2O + ITP => PPi + 2 H+ + IMP | cytosol | 3.6.1.23, 3.6.1.9 | CU928158_2_1221 or CU928158_2_3067 or CU928158_2_3716 or CU928158_2_853 | -
Inosine 5'-monophosphate phosphohydrolase | H2O + IMP => Phosphate + Inosine | cytosol | 3.1.3.5 | CU928158_2_2311 or CU928158_2_2508 or CU928158_2_297 or CU928158_2_3195 or CU928158_2_4179 or CU928158_2_485 | -
Thymidylate 5'-phosphohydrolase | H2O + dTMP => Phosphate + Thymidine | cytosol | 3.1.3.5 | CU928158_2_2311 or CU928158_2_2508 or CU928158_2_297 or CU928158_2_3195 or CU928158_2_4179 or CU928158_2_485 | -
2'-Deoxycytidine 5'-monophosphate phosphohydrolase | H2O + dCMP => Phosphate + Deoxycytidine | cytosol | 3.1.3.5 | CU928158_2_2311 or CU928158_2_2508 or CU928158_2_297 or CU928158_2_3195 or CU928158_2_4179 or CU928158_2_485 | -
2'-Deoxyguanosine 5'-triphosphate diphosphohydrolase | H2O + dGTP => PPi + 2 H+ + dGMP | cytosol | 3.6.1.23, 3.6.1.9 | CU928158_2_1221 or CU928158_2_3067 or CU928158_2_3716 or CU928158_2_853 | -
2'-Deoxyguanosine 5'-monophosphate phosphohydrolase | H2O + dGMP => Phosphate + Deoxyguanosine | cytosol | 3.1.3.5 | CU928158_2_2311 or CU928158_2_2508 or CU928158_2_297 or CU928158_2_3195 or CU928158_2_4179 or CU928158_2_485 | -
2'-Deoxyadenosine 5'-monophosphate phosphohydrolase | H2O + dAMP => Phosphate + Deoxyadenosine | cytosol | 3.1.3.5 | CU928158_2_2311 or CU928158_2_2508 or CU928158_2_297 or CU928158_2_3195 or CU928158_2_4179 or CU928158_2_485 | -
dUTP nucleotidohydrolase | H2O + dUTP => PPi + 2 H+ + dUMP | cytosol | 3.6.1.23, 3.6.1.9 | CU928158_2_1221 or CU928158_2_3067 or CU928158_2_3716 or CU928158_2_853 | -
2'-Deoxyuridine 5'-monophosphate phosphohydrolase | H2O + dUMP => Phosphate + Deoxyuridine | cytosol | 3.1.3.5 | CU928158_2_2311 or CU928158_2_2508 or CU928158_2_297 or CU928158_2_3195 or CU928158_2_4179 or CU928158_2_485 | -
XTP pyrophosphohydrolase | H2O + XTP => PPi + 2 H+ + XMP | cytosol | 3.6.1.23, 3.6.1.9 | CU928158_2_1221 or CU928158_2_3067 or CU928158_2_3716 or CU928158_2_853 | -
Xanthosine 5'-phosphate phosphohydrolase | H2O + XMP => Phosphate + Xanthosine | cytosol | 3.1.3.5 | CU928158_2_2311 or CU928158_2_2508 or CU928158_2_297 or CU928158_2_3195 or CU928158_2_4179 or CU928158_2_485 | -
Deamino-NAD+ nucleotidohydrolase | H2O + Deamido-NAD => 2 H+ + AMP + Nicotinate ribonucleotide | cytosol | 3.6.1.22 | CU928158_2_1221 or CU928158_2_3067 or CU928158_2_3560 or CU928158_2_3716 or CU928158_2_853 | -
Nicotinate D-ribonucleotide phosphohydrolase | H2O + Nicotinate ribonucleotide => Phosphate + Nicotinate D-ribonucleoside | cytosol | 3.1.3.5 | CU928158_2_2311 or CU928158_2_2508 or CU928158_2_297 or CU928158_2_3195 or CU928158_2_4179 or CU928158_2_485 | -
Dephospho-CoA nucleotidohydrolase | H2O + Dephospho-CoA => 2 H+ + AMP + Phosphopantetheine | cytosol | 3.6.1.23, 3.6.1.9 | CU928158_2_1221 or CU928158_2_3067 or CU928158_2_3716 or CU928158_2_853 | -
2'-Deoxyinosine-5'-triphosphate pyrophosphohydrolase | H2O + dITP => PPi + 2 H+ + dIMP | cytosol | 3.6.1.23, 3.6.1.9 | CU928158_2_1221 or CU928158_2_3067 or CU928158_2_3716 or CU928158_2_853 | -
5'-nucleotidase (dIMP) | H2O + dIMP => Phosphate + Deoxyinosine | cytosol | 3.1.3.5 | CU928158_2_2311 or CU928158_2_2508 or CU928158_2_297 or CU928158_2_3195 or CU928158_2_4179 or CU928158_2_485 | -
5'-ribonucleotide phosphohydrolase | H2O + 5'-Ribonucleotide => Phosphate + H+ + Ribonucleoside | cytosol | 3.1.3.5 | CU928158_2_2311 or CU928158_2_2508 or CU928158_2_297 or CU928158_2_3195 or CU928158_2_4179 or CU928158_2_485 | -
Dinucleotide nucleotidohydrolase | H2O + Dinucleotide => 2 Mononucleotide | cytosol | 3.6.1.23, 3.6.1.9 | CU928158_2_1221 or CU928158_2_3067 or CU928158_2_3716 or CU928158_2_853 | -
inosine triphosphate pyrophosphatase | H2O + 6-Thioinosine-5'-triphosphate => PPi + H+ + 6-Thioinosine 5'-monophosphate | cytosol | 3.6.1.23, 3.6.1.9 | CU928158_2_1221 or CU928158_2_3067 or CU928158_2_3716 or CU928158_2_853 | -

Genes: CU928158_2_1221, CU928158_2_3067, CU928158_2_3560, CU928158_2_3716, CU928158_2_853, CU928158_2_2311, CU928158_2_2508, CU928158_2_297, CU928158_2_3195, CU928158_2_4179, CU928158_2_485

Subsystem: tunicamycin biosynthesis